Lysine degradation in Coxiella burnetii (strain RSA 331 / Henzerling II)
Subsystem of Path2Models BMID000000140478, a genome-scale metabolic model of Coxiella burnetii (strain RSA 331 / Henzerling II). It holds 6 reactions and 8 genes.
The model assigns no subsystems; reactions are grouped by the KEGG pathway of their KEGG reaction, so a group may be only a fragment of its pathway. Arrows are two-way because the pipeline did not curate directions.

1. (S)-3-Hydroxybutanoyl-CoA:NAD+ oxidoreductase (MNXR2899_i), EC 1.1.1.157, 1.1.1.211, 1.1.1.35
   H(+) + NADH(2-) + acetoacetyl-CoA(4-) <=> (S)-3-hydroxybutanoyl-CoA(4-) + NAD(+)  (intracellular)
   Genes: COXBURSA331_A0690

2. (S)-3-Hydroxybutanoyl-CoA hydro-lyase (MNXR1863_i), EC 4.2.1.-, 4.2.1.116, 4.2.1.17, 4.2.1.55
   H2O + crotonoyl-CoA(4-) <=> (S)-3-hydroxybutanoyl-CoA(4-)  (intracellular)
   Genes: COXBURSA331_A0690 or MetaCyc_GI0X_970_MONOMER or MetaCyc_GI0X_2066_MONOMER

3. Butanoyl-CoA:(acceptor) 2,3-oxidoreductase (MNXR410_i), EC 1.3.1.44, 1.3.8.1, 1.3.99.2
   H(+) + NADH(2-) + crotonoyl-CoA(4-) <=> butanoyl-CoA + NAD(+)  (intracellular)
   Genes: COXBURSA331_A0687

4. Acetyl-CoA:acetyl-CoA C-acetyltransferase (MNXR341_i), EC 2.3.1.16, 2.3.1.9
   CoA + acetoacetyl-CoA(4-) <=> 2 acetyl-CoA(4-)  (intracellular)
   Genes: COXBURSA331_A0689 or COXBURSA331_A0965

5. 2-Oxoadipate:lipoamde 2-oxidoreductase(decarboxylating and acceptor-succinylating) (MNXR48472_i), EC 1.2.4.2
   2 H(+) + 2-oxoadipate(2-) + Enzyme N6-(lipoyl)lysine <=> CO(2) + [Dihydrolipoyllysine-residue succinyltransferase] S-glutaryldihydrolipoyllysine  (intracellular)
   Genes: COXBURSA331_A1559

6. Glutaryl-CoA:dihydrolipoamide S-succinyltransferase (MNXR15077_i), EC 2.3.1.61
   dihydrolipoylprotein + glutaryl-CoA(5-) <=> CoA + [Dihydrolipoyllysine-residue succinyltransferase] S-glutaryldihydrolipoyllysine  (intracellular)
   Genes: COXBURSA331_A1558